One subsystem of Path2Models BMID000000141219, a genome-scale metabolic model of Staphylococcus aureus (strain Mu3 / ATCC 700698): 3 reactions and 6 genes.
The model assigns no subsystems; reactions are grouped by the KEGG pathway of their KEGG reaction, so a group may be only a fragment of its pathway. Arrows are two-way because the pipeline did not curate directions.

1. 2,5-dioxopentanoate:NADP+ 5-oxidoreductase, EC 1.2.1.-, 1.2.1.26, 1.2.1.3
   H2O + NADP(+) + 2,5-dioxopentanoate <-> 2 H(+) + 2-oxoglutarate + NADPH  (intracellular)
   Genes: SAHV_0166 or SAHV_1905 or SAHV_2106

2. R07671, EC 2.7.1.69
   ascorbate + Protein N(pi)-phospho-L-histidine <-> Protein histidine + L-ascorbate-6-phosphate  (intracellular)
   Genes: SAHV_0326 or SAHV_0327 or SAHV_0328

3. D-Glucuronolactone:NAD+ oxidoreductase, EC 1.2.1.3
   3 H(+) + NADH(2-) + D-glucarate <-> D-glucurono-6,3-lactone + 2 H2O + NAD(+)  (intracellular)
   Genes: SAHV_0166 or SAHV_1905 or SAHV_2106

Subsystem: Ascorbate and aldarate metabolism